Pathway: Base excision repair - kgo
KEGG pathway kgo03410
Organism: kgo
Projected from a reference pathway through KEGG orthologs, so not all of it need apply to this organism.
Class: Genetic Information Processing > Replication and repair

## Genes
- CEW81_13035: endonuclease III [K10773; EC 3.2.2.-, 4.2.99.18]
- CEW81_01245: DNA-3-methyladenine glycosylase I [K01246; EC 3.2.2.20]
- CEW81_08225: deoxyribonuclease IV [K01151; EC 3.1.21.2]
